Organism: Bos taurus
Category: Metabolic
Propagated by homology from PW041899

Reactions among these elements:
1. Dihydroxyacetone phosphate + NADH => Glycerol 3-phosphate + NAD; catalysed by Glycerol-3-phosphate dehydrogenase [NAD(+)], cytoplasmic (GPD1)
2. Isoheneicosanoyl-CoA + Glycerol 3-phosphate => Coenzyme A + LysoPA(i-21:0/0:0); catalysed by Glycerol-3-phosphate acyltransferase (GNPAT)
3. LysoPA(i-21:0/0:0) + Eicosanoyl-CoA => Coenzyme A + PA(i-21:0/20:0); catalysed by 1-Acyl-sn-glycerol-3-phosphate acyltransferase
4. PA(i-21:0/20:0) + Water => DG(i-21:0/20:0/0:0) + Phosphate; catalysed by Phosphatidate phosphatase
5. DG(i-21:0/20:0/0:0) + Isoeicosanoyl-CoA => TG(i-21:0/20:0/i-20:0) + Coenzyme A; catalysed by Diacylglycerol O-acyltransferase

Proteins:
Glycerol-3-phosphate dehydrogenase [NAD(+)], cytoplasmic (GPD1, Q5EA88)

Metabolites:
Coenzyme A; DG(i-21:0/20:0/0:0); Dihydroxyacetone phosphate; Eicosanoyl-CoA; Glycerol 3-phosphate; Hydrogen Ion; Isoeicosanoyl-CoA; Isoheneicosanoyl-CoA; LysoPA(i-21:0/0:0); NAD; NADH; PA(i-21:0/20:0); Phosphate; TG(i-21:0/20:0/i-20:0); Water

Summary:
A triglyceride (TG, triacylglycerol, TAG, or triacylglyceride) is an ester derived from glycerol and three fatty acids. Triglycerides are the main constituents of body fat in humans and other animals, as well as vegetable fat. They are also present in the blood to enable the bidirectional transference of adipose fat and blood glucose from the liver, and are a major component of human skin oils. (Wikipedia) De novo biosynthesis of triglycerides is also known as the phosphatidic acid pathway, and it is mainly associated with the liver and adipose tissue. All membrane-localized enzymes are coloured dark green in the image. First, dihydroxyacetone phosphate (or glycerone phosphate) from glycolysis is used by the cytosolic enzyme glycerol-3-phosphate dehydrogenase [NAD(+)] to synthesize sn-glycerol 3-phosphate. Second, the mitochondrial outer membrane enzyme glycerol-3-phosphate acyltransferase esterifies an acyl-group to the sn-1 position of sn-glycerol 3-phosphate to form 1-acyl-sn-glycerol 3-phosphate (lysophosphatidic acid or LPA). The next three steps are localized to the endoplasmic reticulum membrane. The enzyme 1-acyl-sn-glycerol-3-phosphate acyltransferase converts LPA into phosphatidic acid (1,2-diacyl-sn-glycerol 3-phosphate) by esterifying an acyl-group to the sn-2 position of the glycerol backbone. Next, magnesium-dependent phosphatidate phosphatase catalyzes the conversion of phosphatidic acid into diacylglycerol. Last, the enzyme diacylglycerol O-acyltransferase synthesizes triacylglycerol from diacylglycerol and a fatty acyl-CoA.

Pathway: De Novo Triacylglycerol Biosynthesis TG(i-21:0/20:0/i-20:0) (PW166222)